One subsystem of halo_keggmodel_20 (Halo-GEM), a genome-scale metabolic model of an organism that the file does not name: 21 reactions and 18 genes.

1. 5-Methyltetrahydrofolate:L-homocysteine S-methyltransferase, EC 2.1.1.13
   L-Homocysteine + 5-Methyltetrahydrofolate <-> L-Methionine + Tetrahydrofolate  (system)
   Genes: g3853
   Note: Included by getKEGGModelFromOrganism (using HMMs)

2. 5,6,7,8-tetrahydrofolate:NAD+ oxidoreductase, EC 1.5.1.3
   NAD+ + Tetrahydrofolate <-> NADH + H+ + Dihydrofolate  (system)
   Genes: g1723 or g0597
   Note: Included by getKEGGModelFromOrganism (using HMMs)

3. 5,6,7,8-tetrahydrofolate:NADP+ oxidoreductase, EC 1.5.1.3
   NADP+ + Tetrahydrofolate <-> NADPH + H+ + Dihydrofolate  (system)
   Genes: g1723 or g0597
   Note: Included by getKEGGModelFromOrganism (using HMMs)

4. 5,10-Methylenetetrahydrofolate:dUMP C-methyltransferase, EC 2.1.1.45
   5,10-Methylenetetrahydrofolate + dUMP <-> dTMP + Dihydrofolate  (system)
   Genes: g0598
   Note: Included by getKEGGModelFromOrganism (using HMMs)

5. dihydrofolate:NAD+ oxidoreductase, EC 1.5.1.3
   NAD+ + Dihydrofolate <-> NADH + H+ + Folate  (system)
   Genes: g0597
   Note: Included by getKEGGModelFromOrganism (using HMMs)

6. 5,6,7,8-tetrahydrofolate:NAD+ oxidoreductase, EC 1.5.1.3
   2 NAD+ + Tetrahydrofolate <-> 2 NADH + 2 H+ + Folate  (system)
   Genes: g0597
   Note: Included by getKEGGModelFromOrganism (using HMMs)

7. 5,6,7,8-tetrahydrofolate:NADP+ oxidoreductase, EC 1.5.1.3
   2 NADP+ + Tetrahydrofolate <-> 2 NADPH + 2 H+ + Folate  (system)
   Genes: g0597
   Note: Included by getKEGGModelFromOrganism (using HMMs)

8. dihydrofolate:NADP+ oxidoreductase, EC 1.5.1.3
   NADP+ + Dihydrofolate <-> NADPH + H+ + Folate  (system)
   Genes: g0597
   Note: Included by getKEGGModelFromOrganism (using HMMs)

9. 10-Formyltetrahydrofolate amidohydrolase, EC 3.5.1.10
   H2O + 10-Formyltetrahydrofolate <-> Formate + Tetrahydrofolate  (system)
   Genes: g3677 or g2364 or g2506
   Note: Included by getKEGGModelFromOrganism (using HMMs)

10. 5,10-Methylenetetrahydrofolate:glycine hydroxymethyltransferase, EC 2.1.2.1
   H2O + Glycine + 5,10-Methylenetetrahydrofolate <-> L-Serine + Tetrahydrofolate  (system)
   Genes: g0652 or g2359
   Note: Included by getKEGGModelFromOrganism (using HMMs)

11. 10-Formyltetrahydrofolate:L-methionyl-tRNA N-formyltransferase, EC 2.1.2.9
   10-Formyltetrahydrofolate + L-Methionyl-tRNA <-> Tetrahydrofolate + N-Formylmethionyl-tRNA  (system)
   Genes: g2575
   Note: Included by getKEGGModelFromOrganism (using HMMs)

12. S-aminomethyldihydrolipoylprotein:(6S)-tetrahydrofolate aminomethyltransferase (ammonia-forming), EC 2.1.2.10
   Tetrahydrofolate + S-Aminomethyldihydrolipoylprotein <-> Ammonia + 5,10-Methylenetetrahydrofolate + Dihydrolipoylprotein  (system)
   Genes: g3930
   Note: Included by getKEGGModelFromOrganism (using HMMs)

13. 5,10-methylenetetrahydrofolate:NADP+ oxidoreductase, EC 1.5.1.5
   NADP+ + 5,10-Methylenetetrahydrofolate <-> NADPH + 5,10-Methenyltetrahydrofolate  (system)
   Genes: g2507 or g3915
   Note: Included by getKEGGModelFromOrganism (using HMMs)

14. 5,10-Methenyltetrahydrofolate 5-hydrolase (decyclizing), EC 3.5.4.9
   H2O + 5,10-Methenyltetrahydrofolate <-> H+ + 10-Formyltetrahydrofolate  (system)
   Genes: g2507 or g3915
   Note: Included by getKEGGModelFromOrganism (using HMMs)

15. 10-formyltetrahydrofolate:5'-phosphoribosylglycinamide formyltransferase, EC 2.1.2.2
   10-Formyltetrahydrofolate + 5'-Phosphoribosylglycinamide <-> Tetrahydrofolate + 5'-Phosphoribosyl-N-formylglycinamide  (system)
   Genes: g3655
   Note: Included by getKEGGModelFromOrganism (using HMMs)

16. rxn03005, EC 2.1.2.2
   H2O + 5,10-Methenyltetrahydrofolate + 5'-Phosphoribosylglycinamide <-> Tetrahydrofolate + 5'-Phosphoribosyl-N-formylglycinamide  (system)
   Genes: g3655
   Note: Included by getKEGGModelFromOrganism (using HMMs)

17. 10-Formyltetrahydrofolate:5'-phosphoribosyl-5-amino-4-imidazolecarboxamide formyltransferase, EC 2.1.2.3
   10-Formyltetrahydrofolate + 1-(5'-Phosphoribosyl)-5-amino-4-imidazolecarboxamide <-> Tetrahydrofolate + 1-(5'-Phosphoribosyl)-5-formamido-4-imidazolecarboxamide  (system)
   Genes: g0083
   Note: Included by getKEGGModelFromOrganism (using HMMs)

18. S-Aminomethyldihydrolipoylprotein:(6S)-tetrahydrofolate aminomethyltransferase (ammonia-forming), EC 2.1.2.10
   H2O + 5,10-Methenyltetrahydrofolate -> Folinic acid  (system)
   Genes: g3930
   Note: Included by getKEGGModelFromOrganism (using HMMs)

19. 5-Formyltetrahydrofolate cyclo-ligase (ADP-forming), EC 6.3.3.2
   ATP + H+ + Folinic acid <-> ADP + Orthophosphate + 5,10-Methenyltetrahydrofolate  (system)
   Genes: g1951
   Note: Included by getKEGGModelFromOrganism (using HMMs)

20. 5-methyltetrahydrofolate:NADP+ oxidoreductase, EC 1.5.1.20
   NADP+ + 5-Methyltetrahydrofolate <-> NADPH + H+ + 5,10-Methylenetetrahydrofolate  (system)
   Genes: g1988 or g2505
   Note: Included by getKEGGModelFromOrganism (using HMMs)

21. 5-methyltetrahydrofolate:NAD+ oxidoreductase, EC 1.5.1.20
   NAD+ + 5-Methyltetrahydrofolate <-> NADH + H+ + 5,10-Methylenetetrahydrofolate  (system)
   Genes: g1988 or g2505
   Note: Included by getKEGGModelFromOrganism (using HMMs)

Genes: g1723, g0597, g3677, g2364, g2506, g0652, g2359, g3853, g2507, g3915, g1988, g2505, g0598, g3930, g1951, g2575, g3655, g0083

Subsystem: One carbon pool by folate